# Metabolic pathways - Roseiflexus sp. RS-1 (part 8 of 8)
KEGG pathway rrs01100
Organism: Roseiflexus sp. RS-1 (Prokaryotes > Bacteria > Chloroflexota > Roseiflexus)
The steps and any description are KEGG's general ones. This genome's genes are matched to them by orthology.

Further reactions
  Glutathione <=> Cys-Gly. Glutathione + H2O <=> Cys-Gly + L-Glutamate (R00494, EC 3.4.19.13). Catalysed by gamma-glutamyltranspeptidase / glutathione hydrolase: RoseRS_2169, RoseRS_3730.
  Cys-Gly <=> Glycine + L-Cysteine. Cys-Gly + H2O <=> L-Cysteine + Glycine (R00899, EC 3.4.11.1). Catalysed by leucyl aminopeptidase: RoseRS_0699.
  Glutathione <=> (5-L-Glutamyl)-L-amino acid. Glutathione + L-Amino acid <=> Cys-Gly + (5-L-Glutamyl)-L-amino acid (R01262, EC 2.3.2.2). Catalysed by gamma-glutamyltranspeptidase / glutathione hydrolase: RoseRS_2169, RoseRS_3730.
  R-S-Glutathione <=> R-S-Cysteinylglycine. R-S-Glutathione + H2O <=> R-S-Cysteinylglycine + L-Glutamate (R03916, EC 2.3.2.2). Catalysed by gamma-glutamyltranspeptidase / glutathione hydrolase: RoseRS_2169, RoseRS_3730.
  R-S-Cysteinylglycine <=> S-Substituted L-cysteine. R-S-Cysteinylglycine + H2O <=> S-Substituted L-cysteine + Glycine (R04951, EC 3.4.11.1). Catalysed by leucyl aminopeptidase: RoseRS_0699.
  Glutathione disulfide <=> Glutathione. Hydrogen peroxide + 2 Glutathione <=> Glutathione disulfide + 2 H2O (R00274, EC 1.11.1.9). Catalysed by glutathione peroxidase: RoseRS_3106.
  L-Fucose <=> L-Fucono-1,5-lactone. L-Fucose + NAD+ <=> L-Fucono-1,5-lactone + NADH + H+ (R08926, EC 1.1.1.122). Catalysed by D-threo-aldose 1-dehydrogenase: RoseRS_3434.
  L-Asparagine <=> L-Aspartate. L-Asparagine + H2O <=> L-Aspartate + Ammonia (R00485, EC 3.5.1.1). Catalysed by L-asparaginase: RoseRS_2187; L-asparaginase / beta-aspartyl-peptidase: RoseRS_0104.
  L-Asparagine <=> L-Aspartate. ATP + L-Aspartate + L-Glutamine + H2O <=> AMP + Diphosphate + L-Asparagine + L-Glutamate (R00578, EC 6.3.5.4). Catalysed by asparagine synthase (glutamine-hydrolysing): RoseRS_2044, RoseRS_2461, RoseRS_3649, RoseRS_4419, RoseRS_4439.
  ITP <=> IMP. ITP + H2O <=> IMP + Diphosphate (R00720, EC 3.6.1.66). Catalysed by XTP/dITP diphosphohydrolase: RoseRS_2249.
  ITP <=> IDP. ATP + IDP <=> ADP + ITP (R00722, EC 2.7.4.6). Catalysed by nucleoside-diphosphate kinase: RoseRS_0772.
  Ethanol <=> Acetaldehyde. Ethanol + NAD+ <=> Acetaldehyde + NADH + H+ (R00754, EC 1.1.1.1). Catalysed by alcohol dehydrogenase: RoseRS_3921; alcohol dehydrogenase, propanol-preferring: RoseRS_0752.
  D-Sorbitol <=> D-Fructose. D-Sorbitol + NAD+ <=> D-Fructose + NADH + H+ (R00875, EC 1.1.1.14). Catalysed by L-iditol 2-dehydrogenase: RoseRS_4454.
  Dolichyl phosphate D-mannose <=> GDP-mannose + Dolichyl phosphate. GDP-mannose + Dolichyl phosphate <=> GDP + Dolichyl phosphate D-mannose (R01009, EC 2.4.1.83). Catalysed by dolichol-phosphate mannosyltransferase: RoseRS_1130, RoseRS_3761.
  D-Ribose <=> D-Ribose 5-phosphate. ATP + D-Ribose <=> ADP + D-Ribose 5-phosphate (R01051, EC 2.7.1.15). Catalysed by ribokinase: RoseRS_1580, RoseRS_3280.
  ADP-ribose <=> D-Ribose 5-phosphate. ADP-ribose + H2O <=> AMP + D-Ribose 5-phosphate (R01054, EC 3.6.1.13, 3.6.1.-). Catalysed by ADP-ribose diphosphatase: RoseRS_2429.
  Butanal <=> Butanoyl-CoA. Butanal + CoA + NAD+ <=> Butanoyl-CoA + NADH + H+ (R01172, EC 1.2.1.10). Catalysed by acetaldehyde dehydrogenase: RoseRS_2572.
  Butanoylphosphate <=> Butanoyl-CoA. Butanoyl-CoA + Orthophosphate <=> CoA + Butanoylphosphate (R01174, EC 2.3.1.19). Catalysed by phosphate butyryltransferase: RoseRS_3886.
  O-Acetyl-L-homoserine <=> L-Homocysteine. O-Acetyl-L-homoserine + Hydrogen sulfide <=> L-Homocysteine + Acetate (R01287, EC 2.5.1.49). Catalysed by O-acetylhomoserine (thiol)-lyase: RoseRS_1758.
  Acyl-[acyl-carrier protein] <=> trans-2,3-Dehydroacyl-[acyl-carrier protein]. Acyl-[acyl-carrier protein] + NADP+ <=> trans-2,3-Dehydroacyl-[acyl-carrier protein] + NADPH + H+ (R01404, EC 1.3.1.10). Catalysed by enoyl-[acyl-carrier protein] reductase I: RoseRS_1555.
  D-Xylose <=> D-Xylulose (R01432, EC 5.3.1.5). Catalysed by xylose isomerase: RoseRS_2884.
  Cob(I)alamin <=> Cobamide coenzyme. ATP + Cob(I)alamin <=> Triphosphate + Cobamide coenzyme (R01492, EC 2.5.1.17). Catalysed by cob(I)alamin adenosyltransferase: RoseRS_1980; cob(I)alamin adenosyltransferase: RoseRS_0557.
  Deoxycytidine <=> dCMP. dCMP + H2O <=> Deoxycytidine + Orthophosphate (R01664, EC 3.1.3.5). Catalysed by 5'-nucleotidase / UDP-sugar diphosphatase: RoseRS_0843.
  Deoxycytidine <=> dCMP. ATP + Deoxycytidine <=> ADP + dCMP (R01666, EC 2.7.1.74). Catalysed by deoxyadenosine/deoxycytidine kinase: RoseRS_0778.
  Pyridoxal <=> Pyridoxamine. Pyridoxamine + H2O + Oxygen <=> Pyridoxal + Ammonia + Hydrogen peroxide (R01710, EC 1.4.3.5). Catalysed by pyridoxamine 5'-phosphate oxidase: RoseRS_0423.
  Pyridoxal <=> Pyridoxine. Pyridoxine + Oxygen <=> Pyridoxal + Hydrogen peroxide (R01711, EC 1.4.3.5). Catalysed by pyridoxamine 5'-phosphate oxidase: RoseRS_0423.
  (R)-S-Lactoylglutathione <=> (R)-Lactate. (R)-S-Lactoylglutathione + H2O <=> Glutathione + (R)-Lactate (R01736, EC 3.1.2.6). Catalysed by hydroxyacylglutathione hydrolase: RoseRS_2738, RoseRS_3957.
  O-Acetyl-L-homoserine <=> L-Homoserine. Acetyl-CoA + L-Homoserine <=> CoA + O-Acetyl-L-homoserine (R01776, EC 2.3.1.31). Catalysed by homoserine O-acetyltransferase/O-succinyltransferase: RoseRS_1759.
  O-Acetyl-L-homoserine <=> L-Homocysteine. O-Acetyl-L-homoserine + Thiosulfate + Thioredoxin + H+ <=> L-Homocysteine + Sulfite + Thioredoxin disulfide + Acetate (R02026). Catalysed by cystathionine gamma-synthase: RoseRS_1055, RoseRS_4472; O-acetylhomoserine (thiol)-lyase: RoseRS_1758.
  Imidazole-4-acetaldehyde <=> Imidazole-4-acetate. Imidazole-4-acetaldehyde + NAD+ + H2O <=> Imidazole-4-acetate + NADH + H+ (R04065, EC 1.2.1.3). Catalysed by aldehyde dehydrogenase (NAD+): RoseRS_0265.
  N-Methylhistamine <=> Methylimidazole acetaldehyde. N-Methylhistamine + H2O + Oxygen <=> Methylimidazole acetaldehyde + Ammonia + Hydrogen peroxide (R04674, EC 1.4.3.4). Catalysed by monoamine oxidase: RoseRS_2594, RoseRS_2925.
  Nicotinamide-beta-riboside <=> Nicotinamide. Nicotinamide-beta-riboside + Orthophosphate <=> Nicotinamide + alpha-D-Ribose 1-phosphate (R02294, EC 2.4.2.1). Catalysed by purine-nucleoside phosphorylase: RoseRS_1299.
  Nicotinamide-beta-riboside <=> Nicotinamide D-ribonucleotide. Nicotinamide D-ribonucleotide + H2O <=> Nicotinamide-beta-riboside + Orthophosphate (R02323, EC 3.1.3.5). Catalysed by 5'-nucleotidase / UDP-sugar diphosphatase: RoseRS_0843.
  Nicotinamide D-ribonucleotide <=> NAD+. ATP + Nicotinamide D-ribonucleotide <=> Diphosphate + NAD+ (R00137, EC 2.7.7.18). Catalysed by nicotinate-nucleotide adenylyltransferase: RoseRS_2217.
  L-Rhamnose <=> L-Rhamnulose (R02437, EC 5.3.1.14). Catalysed by L-rhamnose isomerase: RoseRS_2730.
  L-Rhamnulose <=> L-Rhamnulose 1-phosphate. ATP + L-Rhamnulose <=> ADP + L-Rhamnulose 1-phosphate (R03014, EC 2.7.1.5). Catalysed by rhamnulokinase: RoseRS_2732.
  L-Rhamnulose 1-phosphate <=> Glycerone phosphate. L-Rhamnulose 1-phosphate <=> Glycerone phosphate + (S)-Lactaldehyde (R02263, EC 4.1.2.19). Catalysed by rhamnulose-1-phosphate aldolase: RoseRS_1581.
  Deoxycytidine <=> Deoxyuridine. Deoxycytidine + H2O <=> Deoxyuridine + Ammonia (R02485, EC 3.5.4.5). Catalysed by cytidine deaminase: RoseRS_4396.
  Deoxyuridine <=> dUMP. ATP + Deoxyuridine <=> ADP + dUMP (R02099, EC 2.7.1.21). Catalysed by thymidine kinase: RoseRS_3804.
  Deoxyuridine <=> dUMP. dUMP + H2O <=> Deoxyuridine + Orthophosphate (R02102, EC 3.1.3.5). Catalysed by 5'-nucleotidase / UDP-sugar diphosphatase: RoseRS_0843.
  Deoxyuridine <=> Uracil. Deoxyuridine + Orthophosphate <=> Uracil + 2-Deoxy-D-ribose 1-phosphate (R02484, EC 2.4.2.3, 2.4.2.1). Catalysed by uridine phosphorylase: RoseRS_2457; purine-nucleoside phosphorylase: RoseRS_1299.
  beta-D-Fructose 6-phosphate <=> alpha-D-Glucose 6-phosphate. alpha-D-Glucose 6-phosphate <=> beta-D-Fructose 6-phosphate (R02740, EC 5.3.1.9). Catalysed by glucose-6-phosphate isomerase: RoseRS_4356.
  2-Deoxy-D-ribose 5-phosphate <=> D-Glyceraldehyde 3-phosphate. 2-Deoxy-D-ribose 5-phosphate <=> D-Glyceraldehyde 3-phosphate + Acetaldehyde (R01066, EC 4.1.2.4). Catalysed by deoxyribose-phosphate aldolase: RoseRS_1083, RoseRS_3216.
  2-Deoxy-D-ribose 5-phosphate <=> Deoxyribose. 2-Deoxy-D-ribose 5-phosphate + ADP <=> Deoxyribose + ATP (R02750, EC 2.7.1.15). Catalysed by ribokinase: RoseRS_1580, RoseRS_3280.
  3-Oxoacyl-[acyl-carrier protein] <=> (3R)-3-Hydroxyacyl-[acyl-carrier protein]. (3R)-3-Hydroxyacyl-[acyl-carrier protein] + NADP+ <=> 3-Oxoacyl-[acyl-carrier protein] + NADPH + H+ (R02767, EC 1.1.1.100). Catalysed by 3-oxoacyl-[acyl-carrier protein] reductase: RoseRS_0479, RoseRS_0987, RoseRS_1126, RoseRS_1807, RoseRS_2289, RoseRS_2882, RoseRS_4347, RoseRS_4552.
  (3R)-3-Hydroxyacyl-[acyl-carrier protein] <=> trans-2,3-Dehydroacyl-[acyl-carrier protein]. (3R)-3-Hydroxyacyl-[acyl-carrier protein] <=> trans-2,3-Dehydroacyl-[acyl-carrier protein] + H2O (R10208, EC 4.2.1.59). Catalysed by 3-hydroxyacyl-[acyl-carrier-protein] dehydratase: RoseRS_3122.
  UDP-N-acetylmuramoyl-L-alanine <=> UDP-N-acetylmuramoyl-L-alanyl-D-glutamate. ATP + UDP-N-acetylmuramoyl-L-alanine + D-Glutamate <=> ADP + Orthophosphate + UDP-N-acetylmuramoyl-L-alanyl-D-glutamate (R02783, EC 6.3.2.9). Catalysed by UDP-N-acetylmuramoylalanine--D-glutamate ligase: RoseRS_3783.
  UDP-N-acetylmuramoyl-L-alanyl-gamma-D-glutamyl-L-lysine <=> UDPMurNAc(oyl-L-Ala-D-gamma-Glu-L-Lys-D-Ala-D-Ala). ATP + UDP-N-acetylmuramoyl-L-alanyl-gamma-D-glutamyl-L-lysine + D-Alanyl-D-alanine <=> ADP + Orthophosphate + UDPMurNAc(oyl-L-Ala-D-gamma-Glu-L-Lys-D-Ala-D-Ala) (R04573, EC 6.3.2.10). Catalysed by Alr-MurF fusion protein: RoseRS_2981; UDP-N-acetylmuramoyl-tripeptide--D-alanyl-D-alanine ligase: RoseRS_3781.
  UDPMurNAc(oyl-L-Ala-D-gamma-Glu-L-Lys-D-Ala-D-Ala) <=> MurAc(oyl-L-Ala-D-gamma-Glu-L-Lys-D-Ala-D-Ala)-diphospho-undecaprenol. UDPMurNAc(oyl-L-Ala-D-gamma-Glu-L-Lys-D-Ala-D-Ala) + di-trans,poly-cis-Undecaprenyl phosphate <=> UMP + MurAc(oyl-L-Ala-D-gamma-Glu-L-Lys-D-Ala-D-Ala)-diphospho-undecaprenol (R05629, EC 2.7.8.13). Catalysed by phospho-N-acetylmuramoyl-pentapeptide-transferase: RoseRS_3782.
  MurAc(oyl-L-Ala-D-gamma-Glu-L-Lys-D-Ala-D-Ala)-diphospho-undecaprenol <=> Undecaprenyl-diphospho-N-acetylmuramoyl-(N-acetylglucosamine)-L-alanyl-gamma-D-glutamyl-L-lysyl-D-alanyl-D-alanine. MurAc(oyl-L-Ala-D-gamma-Glu-L-Lys-D-Ala-D-Ala)-diphospho-undecaprenol + UDP-N-acetyl-alpha-D-glucosamine <=> Undecaprenyl-diphospho-N-acetylmuramoyl-(N-acetylglucosamine)-L-alanyl-gamma-D-glutamyl-L-lysyl-D-alanyl-D-alanine + UDP (R05662, EC 2.4.1.227). Catalysed by UDP-N-acetylglucosamine--N-acetylmuramyl-(pentapeptide) pyrophosphoryl-undecaprenol N-acetylglucosamine transferase: RoseRS_3786.
  Undecaprenyl-diphospho-N-acetylmuramoyl-(N-acetylglucosamine)-L-alanyl-gamma-D-glutamyl-L-lysyl-D-alanyl-D-alanine <=> Undecaprenyl-diphospho-N-acetylmuramoyl-(N-acetylglucosamine)-L-alanyl-D-isoglutaminyl-L-lysyl-D-alanyl-D-alanine. ATP + Undecaprenyl-diphospho-N-acetylmuramoyl-(N-acetylglucosamine)-L-alanyl-gamma-D-glutamyl-L-lysyl-D-alanyl-D-alanine + Ammonia <=> ADP + Orthophosphate + Undecaprenyl-diphospho-N-acetylmuramoyl-(N-acetylglucosamine)-L-alanyl-D-isoglutaminyl-L-lysyl-D-alanyl-D-alanine (R05030, EC 6.3.5.13). Catalysed by lipid II isoglutaminyl synthase (glutamine-hydrolysing): RoseRS_3477; lipid II isoglutaminyl synthase (glutamine-hydrolysing): RoseRS_0500.
  Undecaprenyl-diphospho-N-acetylmuramoyl-(N-acetylglucosamine)-L-alanyl-gamma-D-glutamyl-L-lysyl-D-alanyl-D-alanine <=> Undecaprenyl-diphospho-N-acetylmuramoyl-(N-acetylglucosamine)-L-alanyl-gamma-D-glutamyl-L-lysyl-(L-alanyl)-D-alanyl-D-alanine. L-Alanyl-tRNA + Undecaprenyl-diphospho-N-acetylmuramoyl-(N-acetylglucosamine)-L-alanyl-gamma-D-glutamyl-L-lysyl-D-alanyl-D-alanine <=> tRNA(Ala) + Undecaprenyl-diphospho-N-acetylmuramoyl-(N-acetylglucosamine)-L-alanyl-gamma-D-glutamyl-L-lysyl-(L-alanyl)-D-alanyl-D-alanine (R08779, EC 2.3.2.10). Catalysed by serine/alanine adding enzyme: RoseRS_3975.
  XTP <=> Xanthosine 5'-phosphate. XTP + H2O <=> Xanthosine 5'-phosphate + Diphosphate (R02720, EC 3.6.1.66). Catalysed by XTP/dITP diphosphohydrolase: RoseRS_2249.
  5-Hydroxyindoleacetaldehyde <=> Serotonin. Serotonin + H2O + Oxygen <=> 5-Hydroxyindoleacetaldehyde + Ammonia + Hydrogen peroxide (R02908, EC 1.4.3.4). Catalysed by monoamine oxidase: RoseRS_2594, RoseRS_2925.
  Pantetheine <=> Pantetheine 4'-phosphate. ATP + Pantetheine <=> ADP + Pantetheine 4'-phosphate (R02971, EC 2.7.1.33). Catalysed by type III pantothenate kinase: RoseRS_2186.
  UDP-N-acetylmuramoyl-L-alanine <=> UDP-N-acetylmuramate. ATP + UDP-N-acetylmuramate + L-Alanine <=> ADP + Orthophosphate + UDP-N-acetylmuramoyl-L-alanine (R03193, EC 6.3.2.8). Catalysed by UDP-N-acetylmuramate--alanine ligase: RoseRS_3788.
  O-Acetyl-L-homoserine <=> L-Cystathionine. O-Acetyl-L-homoserine + L-Cysteine <=> L-Cystathionine + Acetate (R03217, EC 2.5.1.48). Catalysed by cystathionine gamma-synthase: RoseRS_1055, RoseRS_4472.
  4-Trimethylammoniobutanal <=> 4-Trimethylammoniobutanoate. 4-Trimethylammoniobutanal + NAD+ + H2O <=> 4-Trimethylammoniobutanoate + NADH + H+ (R03283, EC 1.2.1.3). Catalysed by aldehyde dehydrogenase (NAD+): RoseRS_0265.
  3-Hydroxyphenylacetate <=> 3,4-Dihydroxyphenylacetate. 3-Hydroxyphenylacetate + Oxygen + NADH + H+ <=> 3,4-Dihydroxyphenylacetate + NAD+ + H2O (R03299, EC 1.14.14.9). Catalysed by 4-hydroxyphenylacetate 3-monooxygenase: RoseRS_2569.
  Carbamate <=> Carbamoyl phosphate. ATP + Carbamate <=> ADP + Carbamoyl phosphate (R01395, EC 6.3.5.5). Catalysed by carbamoyl-phosphate synthase large subunit: RoseRS_4057; carbamoyl-phosphate synthase small subunit: RoseRS_4055.
  L-Selenocysteine <=> L-Alanine + Hydrogen selenide. L-Selenocysteine + Reduced acceptor <=> Hydrogen selenide + L-Alanine + Acceptor (R03599, EC 4.4.1.16). Catalysed by cysteine desulfurase / selenocysteine lyase: RoseRS_0710.
  2-Dehydro-3-deoxy-L-fuconate <=> L-Fuconate. L-Fuconate <=> 2-Dehydro-3-deoxy-L-fuconate + H2O (R03688, EC 4.2.1.68). Catalysed by L-fuconate dehydratase: RoseRS_2815.
  Aminoacetone <=> Methylglyoxal. Aminoacetone + H2O + Oxygen <=> Methylglyoxal + Ammonia + Hydrogen peroxide (R02529, EC 1.4.3.4). Catalysed by monoamine oxidase: RoseRS_2594, RoseRS_2925.
  Phylloquinone <=> Phylloquinol. Phylloquinone + NADH + H+ <=> Phylloquinol + NAD+ (R03816, EC 1.6.5.2). Catalysed by NAD(P)H dehydrogenase (quinone): RoseRS_0566.
  Glutaminyl-tRNA <=> L-Glutamyl-tRNA(Gln). Glutaminyl-tRNA + L-Glutamate + Orthophosphate + ADP <=> L-Glutamyl-tRNA(Gln) + L-Glutamine + ATP + H2O (R03905, EC 6.3.5.7). Catalysed by aspartyl-tRNA(Asn)/glutamyl-tRNA(Gln) amidotransferase subunit A: RoseRS_2947, RoseRS_3083; aspartyl-tRNA(Asn)/glutamyl-tRNA(Gln) amidotransferase subunit B: RoseRS_1111; aspartyl-tRNA(Asn)/glutamyl-tRNA(Gln) amidotransferase subunit C: RoseRS_1143.
  Globoside <=> alpha-D-Galactosyl-(1->4)-beta-D-galactosyl-(1->4)-beta-D-glucosyl-(1<->1)-ceramide. alpha-D-Galactosyl-(1->4)-beta-D-galactosyl-(1->4)-beta-D-glucosyl-(1<->1)-ceramide + N-Acetyl-D-galactosamine <=> Globoside + H2O (R04184, EC 3.2.1.52). Catalysed by hexosaminidase: RoseRS_3616.
  alpha-D-Galactosyl-(1->4)-beta-D-galactosyl-(1->4)-beta-D-glucosyl-(1<->1)-ceramide <=> Lactosylceramide. alpha-D-Galactosyl-(1->4)-beta-D-galactosyl-(1->4)-beta-D-glucosyl-(1<->1)-ceramide + H2O <=> D-Galactose + Lactosylceramide (R03618, EC 3.2.1.22). Catalysed by alpha-galactosidase: RoseRS_2891; alpha-galactosidase: RoseRS_1356, RoseRS_1360.
  2-Methylbut-2-enoyl-CoA <=> (S)-2-Methylbutanoyl-CoA. (S)-2-Methylbutanoyl-CoA + Acceptor <=> 2-Methylbut-2-enoyl-CoA + Reduced acceptor (R03172, EC 1.3.8.7). Catalysed by acyl-CoA dehydrogenase: RoseRS_2971, RoseRS_2972.
  N-Acetyl-D-galactosaminyl-(N-acetylneuraminyl)-D-galactosyl-D-glucosylceramide <=> GM3. N-Acetyl-D-galactosaminyl-(N-acetylneuraminyl)-D-galactosyl-D-glucosylceramide + H2O <=> GM3 + N-Acetyl-D-galactosamine (R04586, EC 3.2.1.52). Catalysed by hexosaminidase: RoseRS_3616.
  Phenylpropanoate <=> cis-3-(Carboxy-ethyl)-3,5-cyclo-hexadiene-1,2-diol. Phenylpropanoate + Oxygen + NADH + H+ <=> cis-3-(Carboxy-ethyl)-3,5-cyclo-hexadiene-1,2-diol + NAD+ (R06782, EC 1.14.12.19). Catalysed by 3-phenylpropionate/trans-cinnamate dioxygenase ferredoxin component: RoseRS_0716.
  5-Hydroxyindoleacetaldehyde <=> 5-Hydroxyindoleacetate. 5-Hydroxyindoleacetaldehyde + NAD+ + H2O <=> 5-Hydroxyindoleacetate + H+ + NADH (R04903, EC 1.2.1.3). Catalysed by aldehyde dehydrogenase (NAD+): RoseRS_0265.
  5-Hydroxykynurenamine <=> 4,6-Dihydroxyquinoline. 5-Hydroxykynurenamine + H2O + Oxygen <=> 4,6-Dihydroxyquinoline + Ammonia + Hydrogen peroxide + H2O (R04908, EC 1.4.3.4). Catalysed by monoamine oxidase: RoseRS_2594, RoseRS_2925.
  L-Selenocysteine <=> L-Selenocystathionine. O-Phosphorylhomoserine + L-Selenocysteine <=> L-Selenocystathionine + Orthophosphate (R04944, EC 2.5.1.48). Catalysed by cystathionine gamma-synthase: RoseRS_1055, RoseRS_4472.
  L-Selenocystathionine <=> Selenohomocysteine. L-Selenocystathionine + H2O <=> Selenohomocysteine + Ammonia + Pyruvate (R04941, EC 4.4.1.13). Catalysed by cysteine-S-conjugate beta-lyase: RoseRS_0703.
  Selenohomocysteine <=> L-Selenomethionine. Selenohomocysteine + 5-Methyltetrahydropteroyltri-L-glutamate <=> L-Selenomethionine + Tetrahydropteroyltri-L-glutamate (R09365, EC 2.1.1.13, 2.1.1.14). Catalysed by 5-methyltetrahydrofolate--homocysteine methyltransferase: RoseRS_0064; 5-methyltetrahydropteroyltriglutamate--homocysteine methyltransferase: RoseRS_2516.
  L-Selenomethionine <=> Methaneselenol. L-Selenomethionine + H2O <=> Methaneselenol + Ammonia + 2-Oxobutanoate (R04770, EC 4.4.1.11). Catalysed by methionine-gamma-lyase: RoseRS_4038.
  L-Selenomethionine <=> Selenomethionyl-tRNA(Met). ATP + L-Selenomethionine + tRNA(Met) <=> AMP + Diphosphate + Selenomethionyl-tRNA(Met) (R04773, EC 6.1.1.10). Catalysed by methionyl-tRNA synthetase: RoseRS_2037.
  L-Selenocysteine <=> L-Selenocystathionine. O-Succinyl-L-homoserine + L-Selenocysteine <=> L-Selenocystathionine + Succinate (R04946, EC 2.5.1.48). Catalysed by cystathionine gamma-synthase: RoseRS_1055, RoseRS_4472.
  GA2 <=> Lactosylceramide. GA2 + H2O <=> Lactosylceramide + N-Acetyl-D-galactosamine (R03492, EC 3.2.1.52). Catalysed by hexosaminidase: RoseRS_3616.
  trans-3-Chloroacrylic acid <=> trans-3-Chloroallyl aldehyde. trans-3-Chloroallyl aldehyde + H2O <=> trans-3-Chloroacrylic acid + 2 H+ (R05237, EC 1.2.1.3). Catalysed by aldehyde dehydrogenase (NAD+): RoseRS_0265.
  trans-3-Chloroallyl aldehyde <=> trans-3-Chloro-2-propene-1-ol. trans-3-Chloro-2-propene-1-ol + NAD+ <=> trans-3-Chloroallyl aldehyde + NADH + H+ (R05233, EC 1.1.1.1). Catalysed by alcohol dehydrogenase: RoseRS_3921; alcohol dehydrogenase, propanol-preferring: RoseRS_0752.
  cis-3-Chloroacrylic acid <=> cis-3-Chloroallyl aldehyde. cis-3-Chloroallyl aldehyde + H2O <=> cis-3-Chloroacrylic acid + 2 H+ (R05238, EC 1.2.1.3). Catalysed by aldehyde dehydrogenase (NAD+): RoseRS_0265.
  cis-3-Chloroallyl aldehyde <=> cis-3-Chloro-2-propene-1-ol. cis-3-Chloro-2-propene-1-ol + NAD+ <=> cis-3-Chloroallyl aldehyde + NADH + H+ (R05234, EC 1.1.1.1). Catalysed by alcohol dehydrogenase: RoseRS_3921; alcohol dehydrogenase, propanol-preferring: RoseRS_0752.
  Chloroacetic acid <=> Chloroacetaldehyde. Chloroacetaldehyde + NAD+ + H2O <=> Chloroacetic acid + NADH + H+ (R05286, EC 1.2.1.3). Catalysed by aldehyde dehydrogenase (NAD+): RoseRS_0265.
  Chloroacetic acid <=> Glycolate. Chloroacetic acid + H2O <=> Glycolate + Hydrochloric acid (R05287, EC 3.8.1.2, 3.8.1.3). Catalysed by 2-haloacid dehalogenase: RoseRS_3515; haloacetate dehalogenase: RoseRS_3822.
  cis-2-Chloro-4-carboxymethylenebut-2-en-1,4-olide <=> 2-Chloromaleylacetate. cis-2-Chloro-4-carboxymethylenebut-2-en-1,4-olide + H2O <=> 2-Chloromaleylacetate (R05511, EC 3.1.1.45). Catalysed by carboxymethylenebutenolidase: RoseRS_2684.
  Cobalt-precorrin 3 <=> Cobalt-precorrin 4. Cobalt-precorrin 3 + S-Adenosyl-L-methionine <=> Cobalt-precorrin 4 + S-Adenosyl-L-homocysteine (R05809, EC 2.1.1.131). Catalysed by cobalt-precorrin 5A hydrolase / cobalt-factor III methyltransferase / precorrin-3B C17-methyltransferase: RoseRS_0572.
  (R)-Lipoate <=> Lipoyl-AMP. ATP + (R)-Lipoate <=> Diphosphate + Lipoyl-AMP (R07770, EC 6.3.1.20). Catalysed by lipoate---protein ligase: RoseRS_3413.
  4-Fluoromuconolactone <=> 2-Maleylacetate. 4-Fluoromuconolactone + H2O <=> 2-Maleylacetate + Hydrofluoric acid (R08121, EC 3.1.1.45). Catalysed by carboxymethylenebutenolidase: RoseRS_2684.
  Chlorophyll b <=> Chlorophyllide b. Chlorophyllide b + Phytyl diphosphate <=> Chlorophyll b + Diphosphate (R09067, EC 2.5.1.62). Catalysed by chlorophyll/bacteriochlorophyll a synthase: RoseRS_3266.
  Linamarin <=> Acetone cyanohydrin. Linamarin + H2O <=> Acetone cyanohydrin + beta-D-Glucose (R10040, EC 3.2.1.21). Catalysed by beta-glucosidase: RoseRS_3480; beta-glucosidase: RoseRS_2967, RoseRS_3614.
  (S)-2-Aminobutanoate <=> 2-Oxobutanoate. (S)-2-Aminobutanoate + 2-Oxoglutarate <=> 2-Oxobutanoate + L-Glutamate (R10991, EC 2.6.1.42). Catalysed by branched-chain amino acid aminotransferase: RoseRS_1962, RoseRS_2544.
  (R)-Lipoate <=> Enzyme N6-(lipoyl)lysine. ATP + (R)-Lipoate + [Lipoyl-carrier protein]-L-lysine <=> Protein N6-(lipoyl)lysine + AMP + Diphosphate (R11143, EC 6.3.1.20). Catalysed by lipoate---protein ligase: RoseRS_3413.
  (R)-Lipoate <=> Lipoylprotein. ATP + (R)-Lipoate + Glycine cleavage system H <=> Lipoylprotein + AMP + Diphosphate (R12433, EC 6.3.1.20). Catalysed by lipoate---protein ligase: RoseRS_3413.
  Dihydrolipoate <=> Dihydrolipoyl-AMP. ATP + Dihydrolipoate <=> Dihydrolipoyl-AMP + Diphosphate (R12434). Catalysed by lipoate---protein ligase: RoseRS_3413.
  Daidzin <=> Daidzein. Daidzin + H2O <=> Daidzein + beta-D-Glucose (R13051, EC 3.2.1.21). Catalysed by beta-glucosidase: RoseRS_3480; beta-glucosidase: RoseRS_2967, RoseRS_3614.
  Acyl-[acyl-carrier protein] + Malonyl-[acyl-carrier protein] <=> 3-Oxoacyl-[acyl-carrier protein] + CO2 + Acyl-carrier protein (R02768, EC 2.3.1.179). Catalysed by 3-oxoacyl-[acyl-carrier-protein] synthase II: RoseRS_0750, RoseRS_3468, RoseRS_3590, RoseRS_4603.
  Magnesium protoporphyrin monomethyl ester + S-Adenosyl-L-methionine + H2O <=> 13(1)-Hydroxy-magnesium-protoporphyrin IX 13-monomethyl ester + 5'-Deoxyadenosine + L-Methionine (R06268, EC 1.21.98.3). Catalysed by anaerobic magnesium-protoporphyrin IX monomethyl ester cyclase: RoseRS_0942.
  13(1)-Hydroxy-magnesium-protoporphyrin IX 13-monomethyl ester + S-Adenosyl-L-methionine <=> 13(1)-Oxo-magnesium-protoporphyrin IX 13-monomethyl ester + 5'-Deoxyadenosine + L-Methionine (R06269, EC 1.21.98.3). Catalysed by anaerobic magnesium-protoporphyrin IX monomethyl ester cyclase: RoseRS_0942.
  13(1)-Oxo-magnesium-protoporphyrin IX 13-monomethyl ester + S-Adenosyl-L-methionine <=> Divinylprotochlorophyllide + 5'-Deoxyadenosine + L-Methionine (R06270, EC 1.21.98.3). Catalysed by anaerobic magnesium-protoporphyrin IX monomethyl ester cyclase: RoseRS_0942.

Other genes on the map
  RoseRS_0518: ATP synthase F0, A subunit [K02108]
  RoseRS_0516: ATP synthase F0, B subunit [K02109]
  RoseRS_0517: ATP synthase F0, C subunit [K02110]
  RoseRS_0514: ATP synthase F1, alpha subunit [K02111; EC 7.1.2.2, 7.2.2.1]
  RoseRS_0512: ATP synthase F1, beta subunit [K02112; EC 7.1.2.2, 7.2.2.1]
  RoseRS_0515: H+-transporting two-sector ATPase, delta (OSCP) subunit [K02113]
  RoseRS_0511: ATP synthase F1, epsilon subunit [K02114]
  RoseRS_0513: ATP synthase F1, gamma subunit [K02115]
  RoseRS_0934: cytochrome c oxidase, subunit I [K02274; EC 7.1.1.9]
  RoseRS_2264: Cytochrome-c oxidase [K02274; EC 7.1.1.9]
  RoseRS_0933: cytochrome c oxidase, subunit II [K02275; EC 7.1.1.9]
  RoseRS_2263: cytochrome c oxidase, subunit II [K02275; EC 7.1.1.9]
  RoseRS_2265: cytochrome c oxidase, subunit III [K02276; EC 7.1.1.9]
  RoseRS_2266: caa(3)-type oxidase, subunit IV [K02277; EC 7.1.1.9]
  RoseRS_1648: RbsD or FucU transport [K02431; EC 5.1.3.29]
  RoseRS_4268: O-antigen polymerase [K02847; EC 2.4.99.26]
  RoseRS_3780: Peptidoglycan glycosyltransferase [K03587; EC 3.4.16.4]
  RoseRS_1118: Peptidoglycan glycosyltransferase [K05364]
  RoseRS_3840: Peptidoglycan glycosyltransferase [K05364]
  RoseRS_1280: Peptidoglycan glycosyltransferase [K05515; EC 3.4.16.4]
  RoseRS_1498: cytochrome c, class I [K08738]
  RoseRS_2484: cytochrome c, class I [K08738]
  RoseRS_1811: UDP-galactopyranose mutase [K10210; EC 1.14.99.44]
  RoseRS_2507: membrane protein-like protein [K14340; EC 2.4.1.-]
  RoseRS_2893: FG-GAP repeat protein [K21162]

Modules complete in this genome
  Valine/isoleucine biosynthesis, pyruvate => valine / 2-oxobutanoate => isoleucine (M00019)
  Serine biosynthesis, glycerate-3P => serine (M00020)
  Cysteine biosynthesis, serine => cysteine (M00021)
  Tryptophan biosynthesis, chorismate => tryptophan (M00023)
  C10-C20 isoprenoid biosynthesis, bacteria (M00364)
  C10-C20 isoprenoid biosynthesis, archaea (M00365)
  Histidine biosynthesis, PRPP => histidine (M00026)
  Ornithine biosynthesis, glutamate => ornithine (M00028)
  Lysine biosynthesis, mediated by LysW, 2-aminoadipate => lysine (M00031)
  De novo purine biosynthesis, PRPP + glutamine => IMP (M00048)
  Adenine ribonucleotide biosynthesis, IMP => ADP,ATP (M00049)
  Guanine ribonucleotide biosynthesis, IMP => GDP,GTP (M00050)
  Pyrimidine ribonucleotide biosynthesis, UMP => UDP/UTP,CDP/CTP (M00052)
  beta-Oxidation, acyl-CoA synthesis (M00086)
  C1-unit interconversion, prokaryotes (M00140)
  NADH:quinone oxidoreductase, prokaryotes (M00144)
  Citrate cycle, first carbon oxidation, oxaloacetate => 2-oxoglutarate (M00010)
  Citrate cycle, second carbon oxidation, 2-oxoglutarate => oxaloacetate (M00011)
  Glyoxylate cycle (M00012)
  Glycolysis, core module involving three-carbon compounds (M00002)
  Gluconeogenesis, oxaloacetate => fructose-6P (M00003)
  PRPP biosynthesis, ribose-5P => PRPP (M00005)
  NAD biosynthesis, aspartate => quinolinate => NAD (M00115)
  Menaquinone biosynthesis, chorismate (+ polyprenyl-PP) => menaquinol (M00116)
  Pentose phosphate pathway, non-oxidative phase, fructose-6P => ribose-5P (M00007)
  Citrate cycle (TCA cycle, Krebs cycle) (M00009)
  Proline biosynthesis, glutamate => proline (M00015)
  Methionine biosynthesis, aspartate => homoserine => methionine (M00017)
  Threonine biosynthesis, aspartate => homoserine => threonine (M00018)
  Coenzyme A biosynthesis, pantothenate => CoA (M00120)
  Cobalamin biosynthesis, cobyrinate a,c-diamide => cobalamin (M00122)
  3-Hydroxypropionate bi-cycle (M00376)
  Lycopene biosynthesis, geranylgeranyl-PP => lycopene (M00097)
  Cytochrome c oxidase, prokaryotes (M00155)
  Glycine cleavage system (M00621)
  Galactose degradation, Leloir pathway, galactose => alpha-D-glucose-1P (M00632)
  UDP-Gal biosynthesis, Gal => UDP-Gal (M00554)
  Isoleucine biosynthesis, threonine => 2-oxobutanoate => isoleucine (M00570)
  F-type ATPase, prokaryotes and chloroplasts (M00157)
  Leucine biosynthesis, 2-oxoisovalerate => 2-oxoisocaproate (M00432)
  Fatty acid biosynthesis, initiation (M00082)
  Fatty acid biosynthesis, elongation (M00083)
  CAM (Crassulacean acid metabolism), dark (M00168)
  Pyruvate oxidation, pyruvate => acetyl-CoA (M00307)
  Nitrogen fixation, nitrogen => ammonia (M00175)
  Arginine biosynthesis, ornithine => arginine (M00844)
  dTDP-L-Rha biosynthesis, Glc-1P => dTDP-L-Rha (M00793)
  Glycogen biosynthesis, glucose-1P => glycogen/starch (M00854)
  Lipoic acid biosynthesis, plants and bacteria, octanoyl-ACP => dihydrolipoyl-E2/H (M00881)
  Pyridoxal phosphate biosynthesis, R5P + glyceraldehyde-3P + glutamine => pyridoxal-P (M00916)
  Thiamine salvage pathway, HMP/HET => TMP (M00899)
  UDP-GlcA/GalA biosynthesis, UDP-Glc => UDP-GlcA => UDP-GalA (M00999)
  GDP-D-Rha4N biosynthesis, Fru-6P => GDP-D-Rha4N (M01006)
  GDP-Man biosynthesis, Fru-6P => GDP-Man (M01000)
  GDP-D-Rha biosynthesis, GDP-Man => GDP-D-Rha (M01018)

Related pathways
  Glycolysis / Gluconeogenesis; Citrate cycle (TCA cycle); Pentose phosphate pathway; Pentose and glucuronate interconversions; Fructose and mannose metabolism; Galactose metabolism; Ascorbate and aldarate metabolism; Fatty acid biosynthesis; Fatty acid degradation; Ubiquinone and other terpenoid-quinone biosynthesis; Oxidative phosphorylation; Arginine biosynthesis; Purine metabolism; Pyrimidine metabolism; Alanine, aspartate and glutamate metabolism; Glycine, serine and threonine metabolism; Monobactam biosynthesis; Cysteine and methionine metabolism; Valine, leucine and isoleucine degradation; Valine, leucine and isoleucine biosynthesis; Lysine biosynthesis; Lysine degradation; Penicillin and cephalosporin biosynthesis; Arginine and proline metabolism; Carbapenem biosynthesis; Histidine metabolism; Tyrosine metabolism; Phenylalanine metabolism; Chlorocyclohexane and chlorobenzene degradation; Benzoate degradation; Fluorobenzoate degradation; Tryptophan metabolism; Phenylalanine, tyrosine and tryptophan biosynthesis; Novobiocin biosynthesis; beta-Alanine metabolism; Taurine and hypotaurine metabolism; Phosphonate and phosphinate metabolism; Selenocompound metabolism; Cyanoamino acid metabolism; D-Amino acid metabolism; Glutathione metabolism; Starch and sucrose metabolism; Other glycan degradation; Amino sugar and nucleotide sugar metabolism; Streptomycin biosynthesis; Polyketide sugar unit biosynthesis; Acarbose and validamycin biosynthesis; Lipopolysaccharide biosynthesis; O-Antigen nucleotide sugar biosynthesis; O-Antigen repeat unit biosynthesis; Exopolysaccharide biosynthesis; Peptidoglycan biosynthesis; Teichoic acid biosynthesis; Glycerolipid metabolism; Inositol phosphate metabolism; Glycerophospholipid metabolism; alpha-Linolenic acid metabolism; Sphingolipid metabolism; Pyruvate metabolism; Dioxin degradation; Xylene degradation; Toluene degradation; Chloroalkane and chloroalkene degradation; Naphthalene degradation; Aminobenzoate degradation; Glyoxylate and dicarboxylate metabolism; Propanoate metabolism; Styrene degradation; Butanoate metabolism; C5-Branched dibasic acid metabolism; One carbon pool by folate; Methane metabolism; Carbon fixation by Calvin cycle; Other carbon fixation pathways; Thiamine metabolism; Riboflavin metabolism; Vitamin B6 metabolism; Nicotinate and nicotinamide metabolism; Pantothenate and CoA biosynthesis; Biotin metabolism; Lipoic acid metabolism; Folate biosynthesis; Porphyrin metabolism; Terpenoid backbone biosynthesis; Carotenoid biosynthesis; Pinene, camphor and geraniol degradation; Nitrogen metabolism; Sulfur metabolism; Degradation of flavonoids; Biosynthesis of various plant secondary metabolites; Biosynthesis of enediyne antibiotics
